Glyoxylate and dicarboxylate metabolism in Limosilactobacillus reuteri
Subsystem of Lactobacillus reuteri strain 117r (Tjmoutinho/Lactobacillus), a genome-scale metabolic model of Limosilactobacillus reuteri. It holds 3 reactions and 3 genes.
The model file names no subsystems; reactions are grouped by the subsystem or pathway that their identifiers have in BiGG, VMH, KEGG or MetaCyc, so a group may be only a fragment of its pathway.

- ATP + CoA + Oxalate <-> PPi + AMP + Oxalyl-CoA in the cytosol. Oxalate:CoA ligase (AMP-forming) (EC 6.2.1.8), encoded by 1598_._324_._peg_._153.
- NAD + Glycine + Tetrahydrofolate <-> NADH + CO2 + NH3 + 5-10-Methylenetetrahydrofolate in the cytosol. glycine synthase (EC 1.4.4.2, 1.8.1.4, 2.1.2.10), encoded by 1598_._324_._peg_._1232.
- H+ + Hydroxypyruvate <-> CO2 + Glycolaldehyde in the cytosol. hydroxypyruvate carboxy-lyase (glycolaldehyde-forming) (EC 4.1.1.40), encoded by 1598_._324_._peg_._257.

Genes: 1598_._324_._peg_._153, 1598_._324_._peg_._1232, 1598_._324_._peg_._257